# Riboflavin metabolism - Candidatus Liberibacter asiaticus Ishi-1
KEGG pathway lat00740
Organism: Candidatus Liberibacter asiaticus Ishi-1 (Prokaryotes > Bacteria > Alphaproteobacteria > Liberibacter)
Genes are placed on KEGG's reference pathway by orthology. The organism may not use every step.
Only part of this genome's gene assignments is listed here.
Class: Metabolism > Metabolism of cofactors and vitamins

Reactions:
* 2,5-Diamino-6-(5-phospho-D-ribosylamino)pyrimidin-4(3H)-one => 5-Amino-6-(5'-phosphoribosylamino)uracil. 2,5-Diamino-6-(5-phospho-D-ribosylamino)pyrimidin-4(3H)-one + H2O <=> 5-Amino-6-(5'-phosphoribosylamino)uracil + Ammonia (R03459, EC 3.5.4.26). Catalysed by diaminohydroxyphosphoribosylaminopyrimidine deaminase / 5-amino-6-(5-phosphoribosylamino)uracil reductase: CGUJ_01165.
* 5-Amino-6-(5'-phosphoribosylamino)uracil => 5-Amino-6-(5'-phospho-D-ribitylamino)uracil. 5-Amino-6-(5'-phospho-D-ribitylamino)uracil + NADP+ <=> 5-Amino-6-(5'-phosphoribosylamino)uracil + NADPH + H+ (R03458, EC 1.1.1.193). Catalysed by diaminohydroxyphosphoribosylaminopyrimidine deaminase / 5-amino-6-(5-phosphoribosylamino)uracil reductase: CGUJ_01165.
* D-Ribulose 5-phosphate => L-3,4-Dihydroxybutan-2-one 4-phosphate. D-Ribulose 5-phosphate <=> L-3,4-Dihydroxybutan-2-one 4-phosphate + Formate (R07281, EC 4.1.99.12). Catalysed by 3,4-dihydroxy 2-butanone 4-phosphate synthase: CGUJ_01220.
* 5-Amino-6-(1-D-ribitylamino)uracil + L-3,4-Dihydroxybutan-2-one 4-phosphate => 6,7-Dimethyl-8-(D-ribityl)lumazine. 5-Amino-6-(1-D-ribitylamino)uracil + L-3,4-Dihydroxybutan-2-one 4-phosphate <=> 6,7-Dimethyl-8-(D-ribityl)lumazine + 2 H2O + Orthophosphate (R04457, EC 2.5.1.78). Catalysed by 6,7-dimethyl-8-ribityllumazine synthase: ribH (CGUJ_01155).
* 6,7-Dimethyl-8-(D-ribityl)lumazine => Riboflavin. 2 6,7-Dimethyl-8-(D-ribityl)lumazine <=> Riboflavin + 5-Amino-6-(1-D-ribitylamino)uracil (R00066, EC 2.5.1.9). Catalysed by riboflavin synthase: ribE (CGUJ_01160).
* Riboflavin => FMN. ATP + Riboflavin <=> ADP + FMN (R00549, EC 2.7.1.26). Catalysed by riboflavin kinase / FMN adenylyltransferase: CGUJ_03705.
* FMN => FAD. ATP + FMN <=> Diphosphate + FAD (R00161, EC 2.7.7.2). Catalysed by riboflavin kinase / FMN adenylyltransferase: CGUJ_03705.
